Path2Models BMID000000141300: Ethylbenzene degradation
Organism: Cronobacter sakazakii (strain ATCC BAA-894)
1 reaction and 4 genes.
The model assigns no subsystems; reactions are grouped by the KEGG pathway of their KEGG reaction, so a group may be only a fragment of its pathway. Arrows are two-way because the pipeline did not curate directions.

reaction | equation | compartment | EC | gene rule | PMID
R05506 | CoA + 3-oxo-3-phenylpropionyl-CoA <-> acetyl-CoA(4-) + benzoyl-CoA | intracellular | 2.3.1.-, 2.3.1.16 | ESA_00881 or ESA_03715 or MetaCyc_GJ80_875_MONOMER or MetaCyc_GJ80_3704_MONOMER | -